Transport in Wenzhouxiangella marina
Subsystem of KBase model GCF_001187785.1, a genome-scale metabolic model of Wenzhouxiangella marina. It holds 53 reactions and 25 genes.
The model file names no subsystems; reactions are grouped by the subsystem or pathway that their identifiers have in BiGG, VMH, KEGG or MetaCyc, so a group may be only a fragment of its pathway.

1. ADNt2r (rxn05318_c0)
   H+ [extracellular space] + Adenosine [extracellular space] <=> H+ [cytosol] + Adenosine [cytosol]
   Genes: WM2015_RS01375

2. Lead (Pb+2) ABC transporter (rxn10344_c0)
   H2O [cytosol] + ATP [cytosol] + Pb [cytosol] => ADP [cytosol] + Phosphate [cytosol] + H+ [cytosol] + Pb [extracellular space]
   Genes: WM2015_RS09365 and WM2015_RS13910 and WM2015_RS10590

3. oligopeptide-transporting ATPase (rxn05542_c0), EC 3.6.3.23, 3.A.1.5.-
   H2O [cytosol] + ATP [cytosol] + L-alanylglycine [extracellular space] => ADP [cytosol] + Phosphate [cytosol] + H+ [cytosol] + L-alanylglycine [cytosol]
   Genes: WM2015_RS00620 or WM2015_RS00630 or WM2015_RS13850 or (WM2015_RS00605 and WM2015_RS00610)

4. deoxyuridine transport in via proton symport (rxn09685_c0)
   H+ [extracellular space] + Deoxyuridine [extracellular space] <=> H+ [cytosol] + Deoxyuridine [cytosol]
   Genes: WM2015_RS01375

5. Dipeptide transport via ABC system (ala-thr) (rxn05545_c0), EC 3.A.1.5.-
   H2O [cytosol] + ATP [cytosol] + ala-L-Thr-L [extracellular space] => ADP [cytosol] + Phosphate [cytosol] + H+ [cytosol] + ala-L-Thr-L [cytosol]
   Genes: WM2015_RS00620 or WM2015_RS00630 or WM2015_RS13850 or (WM2015_RS00605 and WM2015_RS00610)

6. phosphate ABC transporter permease protein (rxn11268_c0)
   PPi [cytosol] + H+ [cytosol] => PPi [extracellular space] + H+ [extracellular space]
   Genes: WM2015_RS10855

7. Dipeptide transport via ABC system (ala-glu) (rxn05541_c0), EC 3.A.1.5.-
   H2O [cytosol] + ATP [cytosol] + ala-L-glu-L [extracellular space] => ADP [cytosol] + Phosphate [cytosol] + H+ [cytosol] + ala-L-glu-L [cytosol]
   Genes: WM2015_RS00620 or WM2015_RS00630 or WM2015_RS13850 or (WM2015_RS00605 and WM2015_RS00610)

8. salicin transport via PEP:Pyr PTS (rxn05647_c0)
   Phosphoenolpyruvate [cytosol] + Salicin [extracellular space] <=> Pyruvate [cytosol] + Salicin-6P [cytosol]
   Genes: WM2015_RS12280

9. INSt2r (rxn05316_c0)
   H+ [extracellular space] + Inosine [extracellular space] <=> H+ [cytosol] + Inosine [cytosol]
   Genes: WM2015_RS01375

10. Transport of cytidine, extracellular (rxn05198_c0)
   H+ [extracellular space] + Cytidine [extracellular space] <=> H+ [cytosol] + Cytidine [cytosol]
   Genes: WM2015_RS01375

11. Transport of thymidine, extracellular (rxn05200_c0)
   H+ [extracellular space] + Thymidine [extracellular space] <=> H+ [cytosol] + Thymidine [cytosol]
   Genes: WM2015_RS01375

12. oligopeptide-transporting ATPase (rxn05539_c0), EC 3.6.3.23, 3.A.1.5.-
   H2O [cytosol] + ATP [cytosol] + Cys-Gly [extracellular space] => ADP [cytosol] + Phosphate [cytosol] + H+ [cytosol] + Cys-Gly [cytosol]
   Genes: WM2015_RS00620 or WM2015_RS00630 or WM2015_RS13850 or (WM2015_RS00605 and WM2015_RS00610)

13. transport of (r)-3-hydroxybutanoate [extraorganism-cytosol](passive) (rxn12405_c0)
   (R)-3-Hydroxybutanoate [extracellular space] <=> (R)-3-Hydroxybutanoate [cytosol]
   Genes: WM2015_RS12190

14. Ammonia transport via diffusion (rxn05466_c0)
   NH3 [extracellular space] <=> NH3 [cytosol]
   Genes: WM2015_RS00155

15. oligopeptide-transporting ATPase (rxn05535_c0), EC 3.6.3.23, 3.A.1.5.-
   H2O [cytosol] + ATP [cytosol] + Gly-Met [extracellular space] => ADP [cytosol] + Phosphate [cytosol] + H+ [cytosol] + Gly-Met [cytosol]
   Genes: WM2015_RS00620 or WM2015_RS00630 or WM2015_RS13850 or (WM2015_RS00605 and WM2015_RS00610)

16. cytochrome oxidase bo3 (ubiquinol-8: 2.5 protons) (rxn10113_c0)
   0.5 O2 [cytosol] + 2.5 H+ [cytosol] + Ubiquinol-8 [cytosol] => H2O [cytosol] + 2.5 H+ [extracellular space] + Ubiquinone-8 [cytosol]
   Genes: (WM2015_RS07060 and WM2015_RS07055) or (WM2015_RS06570 and WM2015_RS06565) or (WM2015_RS07045 and WM2015_RS07050)

17. Transport of deoxyadenosine, extracellular (rxn05317_c0)
   H+ [extracellular space] + Deoxyadenosine [extracellular space] <=> H+ [cytosol] + Deoxyadenosine [cytosol]
   Genes: WM2015_RS01375

18. oligopeptide-transporting ATPase (rxn05533_c0), EC 3.6.3.23, 3.A.1.5.-
   H2O [cytosol] + ATP [cytosol] + ala-L-asp-L [extracellular space] => ADP [cytosol] + Phosphate [cytosol] + H+ [cytosol] + ala-L-asp-L [cytosol]
   Genes: WM2015_RS00620 or WM2015_RS00630 or WM2015_RS13850 or (WM2015_RS00605 and WM2015_RS00610)

19. Transport of deoxycytidine, extracellular (rxn05205_c0)
   H+ [extracellular space] + Deoxycytidine [extracellular space] <=> H+ [cytosol] + Deoxycytidine [cytosol]
   Genes: WM2015_RS01375

20. Gly-Phe ABC transporters (rxn12850_c0), EC 3.A.1.5.-
   H2O [cytosol] + ATP [cytosol] + Gly-Phe [extracellular space] => ADP [cytosol] + Phosphate [cytosol] + H+ [cytosol] + Gly-Phe [cytosol]
   Genes: WM2015_RS00620 or WM2015_RS00630 or WM2015_RS13850 or (WM2015_RS00605 and WM2015_RS00610)

21. Gly-Cys ABC transporters (rxn12848_c0), EC 3.A.1.5.-
   H2O [cytosol] + ATP [cytosol] + Gly-Cys [extracellular space] => ADP [cytosol] + Phosphate [cytosol] + H+ [cytosol] + Gly-Cys [cytosol]
   Genes: WM2015_RS00620 or WM2015_RS00630 or WM2015_RS13850 or (WM2015_RS00605 and WM2015_RS00610)

22. deoxyguanosine transport in via proton symport (rxn09688_c0)
   H+ [extracellular space] + Deoxyguanosine [extracellular space] <=> H+ [cytosol] + Deoxyguanosine [cytosol]
   Genes: WM2015_RS01375

23. oligopeptide-transporting ATPase (rxn05547_c0), EC 3.6.3.23, 3.A.1.5.-
   H2O [cytosol] + ATP [cytosol] + Gly-Gln [extracellular space] => ADP [cytosol] + Phosphate [cytosol] + H+ [cytosol] + Gly-Gln [cytosol]
   Genes: WM2015_RS00620 or WM2015_RS00630 or WM2015_RS13850 or (WM2015_RS00605 and WM2015_RS00610)

24. deoxyinosine transport in via proton symport (rxn09687_c0)
   H+ [extracellular space] + Deoxyinosine [extracellular space] <=> H+ [cytosol] + Deoxyinosine [cytosol]
   Genes: WM2015_RS01375

25. ATP phosphohydrolase (vitamin B12-importing) (rxn05515_c0), EC 3.6.3.33
   H2O [cytosol] + ATP [cytosol] + Vitamin B12r [extracellular space] => ADP [cytosol] + Phosphate [cytosol] + H+ [cytosol] + Vitamin B12r [cytosol]
   Genes: WM2015_RS01680

26. Mg2+-importing ATPase (rxn10571_c0), EC 3.6.3.2, 7.2.2.m
   H2O [cytosol] + ATP [cytosol] + Mg [extracellular space] => ADP [cytosol] + Phosphate [cytosol] + H+ [cytosol] + Mg [cytosol]

27. Inorganic phosphate transporter (rxn05312_c0), EC 2.A.20.-.-
   Phosphate [cytosol] + H+ [cytosol] => Phosphate [extracellular space] + H+ [extracellular space]
   Genes: WM2015_RS10855

28. ZN2t4 (rxn05315_c0)
   Zn2+ [cytosol] + H+ [extracellular space] + K+ [extracellular space] <=> Zn2+ [extracellular space] + H+ [cytosol] + K+ [cytosol]
   Genes: WM2015_RS00625

29. Gly-Try ABC transporters (rxn12851_c0), EC 3.A.1.5.-
   H2O [cytosol] + ATP [cytosol] + Gly-Tyr [extracellular space] => ADP [cytosol] + Phosphate [cytosol] + H+ [cytosol] + Gly-Tyr [cytosol]
   Genes: WM2015_RS00620 or WM2015_RS00630 or WM2015_RS13850 or (WM2015_RS00605 and WM2015_RS00610)

30. oligopeptide-transporting ATPase (rxn05544_c0), EC 3.6.3.23, 3.A.1.5.-
   H2O [cytosol] + ATP [cytosol] + Ala-Leu [extracellular space] => ADP [cytosol] + Phosphate [cytosol] + H+ [cytosol] + Ala-Leu [cytosol]
   Genes: WM2015_RS00620 or WM2015_RS00630 or WM2015_RS13850 or (WM2015_RS00605 and WM2015_RS00610)

31. cadminum transport out via antiport (rxn05517_c0)
   H+ [extracellular space] + K+ [extracellular space] + Cd2+ [cytosol] <=> H+ [cytosol] + K+ [cytosol] + Cd2+ [extracellular space]
   Genes: WM2015_RS00625

32. oligopeptide-transporting ATPase (rxn05537_c0), EC 3.6.3.23
   H2O [cytosol] + ATP [cytosol] + gly-asp-L [extracellular space] => ADP [cytosol] + Phosphate [cytosol] + H+ [cytosol] + gly-asp-L [cytosol]
   Genes: WM2015_RS00620 or WM2015_RS00630 or WM2015_RS13850 or (WM2015_RS00605 and WM2015_RS00610)

33. Dipeptide transport via ABC system (gly-pro-L) (rxn05538_c0), EC 3.A.1.5.-
   H2O [cytosol] + ATP [cytosol] + gly-pro-L [extracellular space] => ADP [cytosol] + Phosphate [cytosol] + H+ [cytosol] + gly-pro-L [cytosol]
   Genes: WM2015_RS00620 or WM2015_RS00630 or WM2015_RS13850 or (WM2015_RS00605 and WM2015_RS00610)

34. cytochrome-c oxidase (H+/e- = 2) (rxn10043_c0), EC 1.9.3.1
   0.5 O2 [cytosol] + 6 H+ [cytosol] + 2 Cytochrome c2+ [cytosol] <=> H2O [cytosol] + 4 H+ [extracellular space] + 2 Cytochrome c3+ [cytosol]
   Genes: WM2015_RS08045 and WM2015_RS08040 and WM2015_RS08030

35. Gly-Leu ABC transporters (rxn12849_c0), EC 3.A.1.5.-
   H2O [cytosol] + ATP [cytosol] + Gly-Leu [extracellular space] => ADP [cytosol] + Phosphate [cytosol] + H+ [cytosol] + Gly-Leu [cytosol]
   Genes: WM2015_RS00620 or WM2015_RS00630 or WM2015_RS13850 or (WM2015_RS00605 and WM2015_RS00610)

36. O2 transport via diffusion (rxn05468_c0)
   O2 [extracellular space] <=> O2 [cytosol]

37. Vitamin ABC transport (rxn05187_c0)
   H2O [cytosol] + ATP [cytosol] + Vitamin B12 [extracellular space] => ADP [cytosol] + Phosphate [cytosol] + H+ [cytosol] + Vitamin B12 [cytosol]
   Genes: WM2015_RS01680

38. Dipeptide transport via ABC system (gly-glu) (rxn05534_c0)
   H2O [cytosol] + ATP [cytosol] + gly-glu-L [extracellular space] => ADP [cytosol] + Phosphate [cytosol] + H+ [cytosol] + gly-glu-L [cytosol]
   Genes: WM2015_RS00620 or WM2015_RS00630 or WM2015_RS13850 or (WM2015_RS00605 and WM2015_RS00610)

39. oligopeptide-transporting ATPase (rxn05540_c0), EC 3.6.3.23, 3.A.1.5.-
   H2O [cytosol] + ATP [cytosol] + Ala-Gln [extracellular space] => ADP [cytosol] + Phosphate [cytosol] + H+ [cytosol] + Ala-Gln [cytosol]
   Genes: WM2015_RS00620 or WM2015_RS00630 or WM2015_RS13850 or (WM2015_RS00605 and WM2015_RS00610)

40. Dipeptide transport via ABC system (met-ala) (rxn05536_c0), EC 3.A.1.5.-
   H2O [cytosol] + ATP [cytosol] + met-L-ala-L [extracellular space] => ADP [cytosol] + Phosphate [cytosol] + H+ [cytosol] + met-L-ala-L [cytosol]
   Genes: WM2015_RS00620 or WM2015_RS00630 or WM2015_RS13850 or (WM2015_RS00605 and WM2015_RS00610)

41. Dipeptide transport via ABC system (gly-asn) (rxn05546_c0), EC 3.A.1.5.-
   H2O [cytosol] + ATP [cytosol] + gly-asn-L [extracellular space] => ADP [cytosol] + Phosphate [cytosol] + H+ [cytosol] + gly-asn-L [cytosol]
   Genes: WM2015_RS00620 or WM2015_RS00630 or WM2015_RS13850 or (WM2015_RS00605 and WM2015_RS00610)

42. oligopeptide-transporting ATPase (rxn05543_c0), EC 3.6.3.23, 3.A.1.5.-
   H2O [cytosol] + ATP [cytosol] + Ala-His [extracellular space] => ADP [cytosol] + Phosphate [cytosol] + H+ [cytosol] + Ala-His [cytosol]
   Genes: WM2015_RS00620 or WM2015_RS00630 or WM2015_RS13850 or (WM2015_RS00605 and WM2015_RS00610)

43. CO2 transporter via diffusion (rxn05467_c0)
   CO2 [extracellular space] <=> CO2 [cytosol]

44. transport of 4-hydroxybenzyl alcohol [extraorganism-cytosol](passive) (rxn12376_c0)
   4-Hydroxy-benzylalcohol [cytosol] => 4-Hydroxy-benzylalcohol [extracellular space]

45. chlorideion transport out via diffusion (rxn10473_c0)
   Cl- [extracellular space] => Cl- [cytosol]

46. sulfate transport in via proton symport (rxn05651_c0), EC 2.A.53.-.-
   Sulfate [extracellular space] + H+ [extracellular space] => Sulfate [cytosol] + H+ [cytosol]

47. cobalt transport in/out via permease (no H+) (rxn10474_c0)
   Co2+ [extracellular space] => Co2+ [cytosol]

48. Glycoaldehydye reversible transport (rxn09680_c0)
   Glycolaldehyde [cytosol] => Glycolaldehyde [extracellular space]

49. Na+ lactate / malate H+ antiporter (rxn05208_c0)
   H+ [cytosol] + L-Malate [cytosol] + D-Lactate [extracellular space] + Na+ [extracellular space] <=> H+ [extracellular space] + L-Malate [extracellular space] + D-Lactate [cytosol] + Na+ [cytosol]
   Genes: WM2015_RS08195

50. Na+/malate symporter (rxn05207_c0)
   L-Malate [extracellular space] + Na+ [extracellular space] <=> L-Malate [cytosol] + Na+ [cytosol]
   Genes: WM2015_RS08195

51. malate-H+/Na+-lactate antiporter (rxn05604_c0)
   2 H+ [extracellular space] + L-Malate [extracellular space] + L-Lactate [cytosol] + Na+ [cytosol] <=> 2 H+ [cytosol] + L-Malate [cytosol] + L-Lactate [extracellular space] + Na+ [extracellular space]
   Genes: WM2015_RS08195

52. Copper transport via ABC system (rxn10481_c0)
   H2O [cytosol] + ATP [cytosol] + Cu2+ [extracellular space] => ADP [cytosol] + Phosphate [cytosol] + Cu2+ [cytosol] + H+ [cytosol]
   Genes: WM2015_RS09365 and WM2015_RS13910 and WM2015_RS10590

53. Copper-transporting ATPase (rxn05528_c0), EC 3.6.3.-, 3.6.3.4, 3.A.3.-.-
   H2O [cytosol] + ATP [cytosol] + Cu2+ [cytosol] => ADP [cytosol] + Phosphate [cytosol] + Cu2+ [extracellular space] + H+ [cytosol]
   Genes: WM2015_RS09365 and WM2015_RS13910 and WM2015_RS10590